AGORA2 Escherichia coli 95 0183: Propanoate metabolism
Organism: Escherichia coli 95 0183
18 reactions and 32 genes.

- 2-Hydroxybutyrate + NAD+ <-> 2-Oxobutanoate + H+ + NADH in the cytosol. 2-Hydroxybutyrate:NAD+ Oxidoreductase (EC 1.1.1.27), encoded by EC950183_RS04195.
- 2-Oxobutanoate + CoA -> Formate + Propanoyl-CoA in the cytosol. 2-Oxobutanoate formate lyase (EC 2.3.1.54), encoded by (EC950183_RS06835 or EC950183_RS02340) or EC950183_RS06835.
- H2O + Oxaloacetate + Propanoyl-CoA -> 2-methylcitrate(3-) + CoA + H+ in the cytosol. 2-Methylcitrate Synthase (EC 2.3.3.5), encoded by (EC950183_RS22585 or WP_001285914.1) or EC950183_RS02060.
- 2-methylcitrate(3-) -> (Z)-but-2-ene-1,2,3-tricarboxylate + H2O in the cytosol. 2-methylcitrate dehydratase (EC 4.2.1.79), encoded by EC950183_RS22580 or WP_001275870.1.
- (Z)-but-2-ene-1,2,3-tricarboxylate + H2O -> (2S,3R)-3-hydroxybutane-1,2,3-tricarboxylate in the cytosol. 2-methylisocitrate dehydratase (EC 4.2.1.99), no gene assigned.
- (2S,3R)-3-hydroxybutane-1,2,3-tricarboxylate <-> Pyruvate + Succinate in the cytosol. methylisocitrate lyase (EC 4.1.3.30), encoded by EC950183_RS22590 or WP_000052201.1.
- Malonyl-CoA + Pyruvate <-> Acetyl-CoA + Oxaloacetate in the cytosol. Malonyl CoA pyruvate carboxytransferase, encoded by EC950183_RS00540.
- (S)-methylmalonyl-CoA(5-) + Pyruvate <-> Oxaloacetate + Propanoyl-CoA in the cytosol. S 2 Methyl 3 oxopropanoyl CoA pyruvate carboxyltransferase, encoded by EC950183_RS00540.
- choloyl-CoA(4-) + Propanoyl-CoA <-> 3alpha,7alpha,12alpha-trihydroxy-24-oxo-5beta-cholestan-26-oyl-CoA(4-) + CoA in the cytosol. Propanoyl-CoA:acetyl-CoA C-acyltransferase, encoded by EC950183_RS22540 or WP_001301800.1.
- phosphate + Propanoyl-CoA -> CoA + Propanoyl phosphate in the cytosol. Phosphate acetyltransferase (EC 2.3.1.8), encoded by EC950183_RS10850 or WP_000086716.1 or WP_000582946.1.
- ADP + Propanoyl phosphate <-> ATP + Propionate in the cytosol. Propionate kinase (EC 2.7.2.1), encoded by (WP_000095707.1 or EC950183_RS10855 or EC950183_RS06830) or (WP_001301837.1 or EC950183_RS06830) or (WP_001301837.1 or EC950183_RS06830).
- ATP + CoA + Propionate -> ADP + phosphate + Propanoyl-CoA in the cytosol. Acetate Coenzyme A Ligase (ADP-Forming) (EC 6.2.1.13), encoded by (WP_000010271.1 or EC950183_RS22575) and (WP_000078217.1 or EC950183_RS01415).
- ATP + CoA + Propionate -> AMP + Propanoyl-CoA + Diphosphate in the cytosol. Acetyl Coenzyme A Synthase (Propionate) (EC 6.2.1.17), encoded by EC950183_RS22575 or WP_000010271.1.
- 3-hydroxypropionate + NAD+ <-> H+ + 3-oxopropanoate + NADH in the cytosol. 3-Hydroxypropionate Dehydrogenase (EC 1.1.1.59), encoded by EC950183_RS15340.
- CoA + 3-oxopropanoate + NADP+ <-> H+ + Malonyl-CoA + NADPH in the cytosol. 3-Oxopropanoate:NADP+ oxidoreductase (decarboxylating, CoA-acetylating), encoded by WP_000799956.1 or EC950183_RS05450.
- Acetoacetate + ATP + CoA -> Acetoacetyl-CoA + AMP + Diphosphate in the cytosol. Acetoacetyl Coenzyme A:Acetate Coa-Transferase (EC 6.2.1.16), encoded by unknown gene and (EC950183_RS13945 or WP_000954308.1).
- ATP + H+ + Isobutyrate, 2-Methylpropanoate <-> 2-Methylpropanoyl phosphate + ADP in the cytosol. ATP:branched-chain-fatty-acid 1-phosphotransferase, encoded by WP_001290322.1.
- Succinyl-CoA <-> (R)-methylmalonyl-CoA(5-) in the cytosol. Methylmalonyl-CoA mutase (EC 5.4.99.2), encoded by EC950183_RS07795 or WP_000064252.1.

Genes: EC950183_RS04195, EC950183_RS15340, EC950183_RS13945, WP_000954308.1, WP_000010271.1, EC950183_RS22575, WP_000078217.1, EC950183_RS01415, WP_001290322.1, EC950183_RS00540, EC950183_RS22580, WP_001275870.1, EC950183_RS22590, WP_000052201.1, EC950183_RS22585, WP_001285914.1, EC950183_RS02060, EC950183_RS07795, WP_000064252.1, WP_000799956.1, EC950183_RS05450, EC950183_RS06835, EC950183_RS02340, WP_000095707.1, EC950183_RS10855, EC950183_RS06830, WP_001301837.1, EC950183_RS22540, WP_001301800.1, EC950183_RS10850, WP_000086716.1, WP_000582946.1